Orth2011_E.coli_MetabolicNetwork (findCP/findCPcli): Unassigned
Organism: Escherichia coli str. K-12 substr. MG1655
27 reactions and 10 genes.

1. aconitate isomerase (spontaneous), EC 5.3.3.7
   trans-Aconitate <-> cis-Aconitate  (cytoplasm)
   Genes: none (spontaneous)

2. Trans-aconitate methyltransferase, EC 2.1.1.144
   trans-Aconitate + S-Adenosyl-L-methionine -> S-Adenosyl-L-homocysteine  (cytoplasm)
   Genes: tam

3. apolipoprotein N-acyltransferase (phosphatidylethanolamine, periplasm)
   phosphatidylethanolamine (dihexadecanoyl, n-C16:0) -> 2-Acyl-sn-glycero-3-phosphoethanolamine (n-C16:0)  (periplasm)

4. apolipoprotein N-acyltransferase (phosphatidylglycerol, periplasm)
   Phosphatidylglycerol (dihexadecanoyl, n-C16:0) -> 2-Acyl-sn-glycero-3-phosphoglycerol (n-C16:0)  (periplasm)

5. ATP maintenance requirement, EC 3.6.1.15, 3.6.1.3, 3.6.1.5
   ATP + H2O -> ADP + H+ + Phosphate  (cytoplasm)

6. catalase, EC 1.11.1.21, 1.11.1.6
   2 Hydrogen peroxide -> 2 H2O + O2  (cytoplasm) Closed in the default model.

7. Carbamate kinase, EC 2.7.2.2
   ATP + CO2 + Ammonium <-> ADP + Carbamoyl phosphate + 2 H+  (cytoplasm)

8. choline dehydrogenase, EC 1.1.1, 1.1.1.1
   Choline + NAD+ -> Betaine aldehyde + H+ + NADH  (cytoplasm)
   Genes: betA

9. betaine-aldehyde dehydrogenase, EC 1.2.1.8
   Betaine aldehyde + H2O + NAD+ -> 2 H+ + NADH  (cytoplasm)
   Genes: betB

10. betaine-aldehyde dehydrogenase, EC 1.2.1.8
   Betaine aldehyde + H2O + NADP+ -> 2 H+ + NADPH  (cytoplasm)
   Genes: betB

11. Cyanide sulfurtransferase, EC 2.8.1.1
   Thiosulfate -> H+ + Sulfite  (cytoplasm)
   Genes: glpE

12. DsbA protein reoxidation reaction (aerobic)
   Ubiquinone-8 -> Ubiquinol-8  (cytoplasm)

13. DsbA protein reoxidation reaction (anaerobic)
   Menaquinone 8 -> Menaquinol 8  (cytoplasm)

14. DsbC:glutathione thiotransferase
   2 Reduced glutathione -> Oxidized glutathione  (periplasm)
   Genes: dsbC

15. DsbD reductase
   fused thiol:disulfide interchange protein (oxidized) + Reduced thioredoxin -> fused thiol:disulfide interchange protein (reduced) + Oxidized thioredoxin  (cytoplasm)

16. DsbG:glutathione thiotransferase
   2 Reduced glutathione -> Oxidized glutathione  (periplasm)
   Genes: dsbG

17. flavodoxin reductase (NADPH)
   2 flavodoxin semi oxidized + NADPH -> 2 Flavodoxin reduced + H+ + NADP+  (cytoplasm)

18. glutaredoxin reductase, EC 1.8.4.2
   glutaredoxin (oxidized) + 2 Reduced glutathione -> glutaredoxin (reduced) + Oxidized glutathione  (cytoplasm)

19. glutathione peridoxase, EC 1.11.1.9
   2 Reduced glutathione + Hydrogen peroxide -> Oxidized glutathione + 2 H2O  (cytoplasm)
   Genes: btuE

20. HCO3 equilibration reaction, EC 4.2.1.1
   CO2 + H2O <-> H+ + Bicarbonate  (cytoplasm)

21. oxamate transcarbamoylase, EC 2.1.3.5
   Oxalureate + Phosphate -> Carbamoyl phosphate + Oxamate  (cytoplasm)

22. Phosphonate hydrogenase (periplasm)
   H2O + Phosphonate -> H2 + Phosphate  (periplasm)
   Genes: phoA

23. Selenophosphate synthase, EC 2.7.9.3
   ATP + H2O + Selenide -> AMP + Phosphate + Selenophosphate  (cytoplasm)
   Genes: selD

24. superoxide dismutase, EC 1.15.1.1
   2 H+ + 2 Superoxide anion -> Hydrogen peroxide + O2  (cytoplasm) Closed in the default model.

25. superoxide dismutase, EC 1.15.1.1
   2 H+ + 2 Superoxide anion -> Hydrogen peroxide + O2  (periplasm)
   Genes: sodC Closed in the default model.

26. hydrogen peroxide reductase (thioredoxin), EC 1.11.1.15, 1.11.1.16
   Hydrogen peroxide + Reduced thioredoxin -> 2 H2O + Oxidized thioredoxin  (cytoplasm)

27. uricase, EC 1.7.3.3
   2 H2O + O2 + Urate -> Allantoin + CO2 + Hydrogen peroxide  (cytoplasm)

Genes: tam, betB, betA, glpE, dsbC, dsbG, btuE, phoA, selD, sodC